# Biosynthesis of cofactors - Streptococcus lactarius
KEGG pathway slat01240
Organism: Streptococcus lactarius (Prokaryotes > Bacteria > Bacilli > Streptococcus)
The steps and any description are KEGG's general ones. This genome's genes are matched to them by orthology.
Class: Pathway map

## Coenzyme A biosynthesis, pantothenate => CoA (module M00120, complete in this genome)
Step 1: Pantothenate => D-4'-Phosphopantothenate. ATP + Pantothenate <=> ADP + D-4'-Phosphopantothenate (R03018, EC 2.7.1.33). Catalysed by type I pantothenate kinase: J4854_06460.
Step 2: D-4'-Phosphopantothenate => (R)-4'-Phosphopantothenoyl-L-cysteine. CTP + D-4'-Phosphopantothenate + L-Cysteine <=> CMP + Diphosphate + (R)-4'-Phosphopantothenoyl-L-cysteine (R04231, EC 6.3.2.5). Catalysed by phosphopantothenate---cysteine ligase (CTP): J4854_05640.
Step 3: (R)-4'-Phosphopantothenoyl-L-cysteine => Pantetheine 4'-phosphate. (R)-4'-Phosphopantothenoyl-L-cysteine <=> Pantetheine 4'-phosphate + CO2 (R03269, EC 4.1.1.36). Catalysed by phosphopantothenoylcysteine decarboxylase: coaC (J4854_05635).
Step 4: Pantetheine 4'-phosphate => Dephospho-CoA. ATP + Pantetheine 4'-phosphate <=> Diphosphate + Dephospho-CoA (R03035, EC 2.7.7.3). Catalysed by pantetheine-phosphate adenylyltransferase: coaD (J4854_02965).
Step 5: Dephospho-CoA => CoA. ATP + Dephospho-CoA <=> ADP + CoA (R00130, EC 2.7.1.24). Catalysed by dephospho-CoA kinase: J4854_07760.

## C1-unit interconversion, prokaryotes (module M00140, complete in this genome)
Step 1: Tetrahydrofolate => 5,10-Methylenetetrahydrofolate. 5,10-Methylenetetrahydrofolate + Glycine + H2O <=> Tetrahydrofolate + L-Serine (R00945, EC 2.1.2.1). Catalysed by glycine hydroxymethyltransferase: J4854_01885, J4854_05790.
Step 2: 5,10-Methylenetetrahydrofolate <=> 5,10-Methenyltetrahydrofolate. 5,10-Methylenetetrahydrofolate + NADP+ <=> 5,10-Methenyltetrahydrofolate + NADPH (R01220, EC 1.5.1.5). Catalysed by methylenetetrahydrofolate dehydrogenase (NADP+) / methenyltetrahydrofolate cyclohydrolase: J4854_03150.
Step 3: 5,10-Methenyltetrahydrofolate <=> 10-Formyltetrahydrofolate. 5,10-Methenyltetrahydrofolate + H2O <=> 10-Formyltetrahydrofolate + H+ (R01655, EC 3.5.4.9). Catalysed by methylenetetrahydrofolate dehydrogenase (NADP+) / methenyltetrahydrofolate cyclohydrolase: J4854_03150.
Step 4: 10-Formyltetrahydrofolate => Tetrahydrofolate. Tetrahydrofolate + Formate + ATP <=> ADP + Orthophosphate + 10-Formyltetrahydrofolate (R00943, EC 6.3.4.3). Catalysed by formate--tetrahydrofolate ligase: J4854_05645.

## De novo pyrimidine biosynthesis, glutamine (+ PRPP) => UMP (module M00051, partly present)
Step 1: L-Glutamine => Carbamoyl phosphate. 2 ATP + L-Glutamine + HCO3- + H2O <=> 2 ADP + Orthophosphate + L-Glutamate + Carbamoyl phosphate (R00575, EC 6.3.5.5). Catalysed by carbamoyl-phosphate synthase large subunit: carB (J4854_00730), J4854_06220; carbamoyl-phosphate synthase small subunit: carA (J4854_00725), J4854_06225.
Step 2: Carbamoyl phosphate => N-Carbamoyl-L-aspartate. Carbamoyl phosphate + L-Aspartate <=> Orthophosphate + N-Carbamoyl-L-aspartate (R01397, EC 2.1.3.2). Catalysed by aspartate carbamoyltransferase catalytic subunit: J4854_06230.
Step 3: N-Carbamoyl-L-aspartate => (S)-Dihydroorotate. (S)-Dihydroorotate + H2O <=> N-Carbamoyl-L-aspartate (R01993, EC 3.5.2.3). Catalysed by dihydroorotase: J4854_05440.
Step 4: (S)-Dihydroorotate => Orotate. (S)-Dihydroorotate + Fumarate <=> Orotate + Succinate (R01867, EC 1.3.98.1). Catalysed by dihydroorotate dehydrogenase (fumarate): J4854_09040. Alternatively: (S)-Dihydroorotate + NAD+ <=> Orotate + H+ + NADH (R01869, EC 1.3.1.14). Catalysed by dihydroorotate dehydrogenase electron transfer subunit: J4854_05395; dihydroorotate dehydrogenase (NAD+) catalytic subunit: J4854_05400.
Step 5: Orotate + 5-Phospho-alpha-D-ribose 1-diphosphate => Orotidine 5'-phosphate. Orotidine 5'-phosphate + Diphosphate <=> Orotate + 5-Phospho-alpha-D-ribose 1-diphosphate (R01870, EC 2.4.2.10). Catalysed by orotate phosphoribosyltransferase: J4854_05410.
Step 6: Orotidine 5'-phosphate => UMP. Orotidine 5'-phosphate <=> UMP + CO2 (R00965, EC 4.1.1.23). Catalysed by orotidine-5'-phosphate decarboxylase: pyrF (J4854_05405).

## Pimeloyl-ACP biosynthesis, BioC-BioH pathway, malonyl-ACP => pimeloyl-ACP (module M00572, partly present)
Step 1: Malonyl-[acyl-carrier protein] => Malonyl-[acp] methyl ester. Reaction R09543. No gene is listed for this step.
Step 2: Malonyl-[acp] methyl ester => 3-Ketoglutaryl-[acp] methyl ester. Malonyl-[acp] methyl ester + Malonyl-[acyl-carrier protein] <=> 3-Ketoglutaryl-[acp] methyl ester + CO2 + Acyl-carrier protein (R10115, EC 2.3.1.179). Catalysed by 3-oxoacyl-[acyl-carrier-protein] synthase II: fabF (J4854_02320).
Step 3: 3-Ketoglutaryl-[acp] methyl ester => 3-Hydroxyglutaryl-[acp] methyl ester. 3-Ketoglutaryl-[acp] methyl ester + NADPH + H+ <=> 3-Hydroxyglutaryl-[acp] methyl ester + NADP+ (R10116, EC 1.1.1.100). Catalysed by 3-oxoacyl-[acyl-carrier protein] reductase: fabG (J4854_02315), J4854_03405.
Step 4: 3-Hydroxyglutaryl-[acp] methyl ester => Enoylglutaryl-[acp] methyl ester. 3-Hydroxyglutaryl-[acp] methyl ester <=> Enoylglutaryl-[acp] methyl ester + H2O (R10117, EC 4.2.1.59). Catalysed by 3-hydroxyacyl-[acyl-carrier-protein] dehydratase: fabZ (J4854_02330).
Step 5: Enoylglutaryl-[acp] methyl ester => Glutaryl-[acp] methyl ester. Reaction R10118. No gene is listed for this step.
Step 6: Glutaryl-[acp] methyl ester => 3-Ketopimeloyl-[acp] methyl ester. Glutaryl-[acp] methyl ester + Malonyl-[acyl-carrier protein] <=> 3-Ketopimeloyl-[acp] methyl ester + CO2 + Acyl-carrier protein (R10119, EC 2.3.1.179). Catalysed by 3-oxoacyl-[acyl-carrier-protein] synthase II: fabF.
Step 7: 3-Ketopimeloyl-[acp] methyl ester => 3-Hydroxypimeloyl-[acp] methyl ester. 3-Ketopimeloyl-[acp] methyl ester + NADPH + H+ <=> 3-Hydroxypimeloyl-[acp] methyl ester + NADP+ (R10120, EC 1.1.1.100). Catalysed by 3-oxoacyl-[acyl-carrier protein] reductase: fabG, J4854_03405.
Step 8: 3-Hydroxypimeloyl-[acp] methyl ester => Enoylpimeloyl-[acp] methyl ester. 3-Hydroxypimeloyl-[acp] methyl ester <=> Enoylpimeloyl-[acp] methyl ester + H2O (R10121, EC 4.2.1.59). Catalysed by 3-hydroxyacyl-[acyl-carrier-protein] dehydratase: fabZ.
Step 9: Enoylpimeloyl-[acp] methyl ester => Pimeloyl-[acyl-carrier protein] methyl ester. Reaction R10122. No gene is listed for this step.
Step 10: Pimeloyl-[acyl-carrier protein] methyl ester => Pimeloyl-[acyl-carrier protein]. Reaction R09725. No gene is listed for this step.

## Adenine ribonucleotide biosynthesis, IMP => ADP,ATP (module M00049, partly present)
Step 1: IMP => N6-(1,2-Dicarboxyethyl)-AMP. GTP + IMP + L-Aspartate <=> GDP + Orthophosphate + N6-(1,2-Dicarboxyethyl)-AMP (R01135, EC 6.3.4.4). Catalysed by adenylosuccinate synthase: J4854_09685.
Step 2: N6-(1,2-Dicarboxyethyl)-AMP => AMP. N6-(1,2-Dicarboxyethyl)-AMP <=> Fumarate + AMP (R01083, EC 4.3.2.2). Catalysed by adenylosuccinate lyase: purB (J4854_00370).
Step 3: AMP => ADP. ATP + AMP <=> 2 ADP (R00127, EC 2.7.4.3). Catalysed by adenylate kinase: J4854_00900.
Step 4: ADP => ATP. Reaction R00331. No gene is listed for this step.

## Pyrimidine ribonucleotide biosynthesis, UMP => UDP/UTP,CDP/CTP (module M00052, partly present)
Step 1: UMP <=> UDP. ATP + UMP <=> ADP + UDP (R00158, EC 2.7.4.22). Catalysed by uridylate kinase: J4854_07825.
Step 2: UDP <=> UTP. Reaction R00156. No gene is listed for this step.
Step 3: UTP => CTP. ATP + UTP + Ammonia <=> ADP + Orthophosphate + CTP (R00571, EC 6.3.4.2). Catalysed by CTP synthase: J4854_02020. Alternatively: ATP + UTP + L-Glutamine + H2O <=> ADP + Orthophosphate + CTP + L-Glutamate (R00573, EC 6.3.4.2). Catalysed by CTP synthase: J4854_02020.
Step 4: CTP <=> CDP. Reaction R00570. No gene is listed for this step.

## Glutathione biosynthesis, glutamate => glutathione (module M00118, partly present)
Step 1: L-Glutamate => gamma-L-Glutamyl-L-cysteine. ATP + L-Glutamate + L-Cysteine <=> ADP + Orthophosphate + gamma-L-Glutamyl-L-cysteine (R00894, EC 6.3.2.2). Catalysed by glutamate---cysteine ligase: gshAB (J4854_06880).
Step 2: gamma-L-Glutamyl-L-cysteine => Glutathione. ATP + gamma-L-Glutamyl-L-cysteine + Glycine <=> ADP + Orthophosphate + Glutathione (R00497, EC 6.3.2.3). Catalysed by glutamate---cysteine ligase / glutathione synthase: gshAB.

## Further reactions
  L-Glutamate => L-Glutamyl-tRNA(Glu). tRNA(Glu) + L-Glutamate + ATP <=> L-Glutamyl-tRNA(Glu) + Diphosphate + AMP (R05578, EC 6.1.1.24). Catalysed by nondiscriminating glutamyl-tRNA synthetase: J4854_09510.
  5-Amino-6-(5'-phospho-D-ribitylamino)uracil => 5-Amino-6-(1-D-ribitylamino)uracil. 5-Amino-6-(5'-phospho-D-ribitylamino)uracil + H2O <=> 5-Amino-6-(1-D-ribitylamino)uracil + Orthophosphate (R07280, EC 3.1.3.104). Catalysed by 5-amino-6-(5-phospho-D-ribitylamino)uracil phosphatase: J4854_02380.
  Riboflavin => FMN. ATP + Riboflavin <=> ADP + FMN (R00549, EC 2.7.1.26). Catalysed by riboflavin kinase / FMN adenylyltransferase: J4854_04415.
  FMN => FAD. ATP + FMN <=> Diphosphate + FAD (R00161, EC 2.7.7.2). Catalysed by riboflavin kinase / FMN adenylyltransferase: J4854_04415.
  Adenylyl-[sulfur-carrier protein] => Thiocarboxy-[sulfur-carrier protein]. [Enzyme]-S-sulfanylcysteine + Adenylyl-[sulfur-carrier protein] + Reduced acceptor <=> AMP + Thiocarboxy-[sulfur-carrier protein] + [Enzyme]-cysteine + Acceptor (R07461, EC 2.8.1.4). Catalysed by tRNA uracil 4-sulfurtransferase: thiI (J4854_06660).
  Nicotinate D-ribonucleotide => Deamino-NAD+. ATP + Nicotinate D-ribonucleotide <=> Diphosphate + Deamino-NAD+ (R03005, EC 2.7.7.18). Catalysed by nicotinate-nucleotide adenylyltransferase: J4854_02900.
  Deamino-NAD+ => NAD+. ATP + Deamino-NAD+ + Ammonia <=> AMP + Diphosphate + NAD+ (R00189, EC 6.3.1.5). Catalysed by NAD+ synthase: nadE (J4854_02565).
  D-Fructose 6-phosphate => D-Mannose 6-phosphate. D-Mannose 6-phosphate <=> D-Fructose 6-phosphate (R00772, EC 5.3.1.8). Catalysed by mannose-6-phosphate isomerase: manA (J4854_08510).
  7,8-Dihydroneopterin => 6-(Hydroxymethyl)-7,8-dihydropterin. 7,8-Dihydroneopterin <=> Glycolaldehyde + 6-(Hydroxymethyl)-7,8-dihydropterin (R03504, EC 4.1.2.25). Catalysed by dihydroneopterin aldolase / 2-amino-4-hydroxy-6-hydroxymethyldihydropteridine diphosphokinase: folK (J4854_01195).
  6-(Hydroxymethyl)-7,8-dihydropterin => Dihydropteroate. 6-(Hydroxymethyl)-7,8-dihydropterin + 4-Aminobenzoate <=> Dihydropteroate + H2O (R03066, EC 2.5.1.15). Catalysed by dihydropteroate synthase: folP (J4854_01180).
  6-Hydroxymethyl-7,8-dihydropterin diphosphate => Dihydropteroate. 6-Hydroxymethyl-7,8-dihydropterin diphosphate + 4-Aminobenzoate <=> Diphosphate + Dihydropteroate (R03067, EC 2.5.1.15). Catalysed by dihydropteroate synthase: folP.
  Dihydropteroate => Dihydrofolate. ATP + Dihydropteroate + L-Glutamate <=> ADP + Orthophosphate + Dihydrofolate (R02237, EC 6.3.2.12, 6.3.2.17). Catalysed by dihydrofolate synthase / folylpolyglutamate synthase: J4854_01185, J4854_09925.
  Dihydrofolate <=> Tetrahydrofolate. Tetrahydrofolate + NAD+ <=> Dihydrofolate + NADH + H+ (R00936, EC 1.5.1.3). Catalysed by dihydrofolate reductase: J4854_06085.
  Dihydrofolate <=> Tetrahydrofolate. Tetrahydrofolate + NADP+ <=> Dihydrofolate + NADPH + H+ (R00939, EC 1.5.1.3). Catalysed by dihydrofolate reductase: J4854_06085.
  D-Glucose 1-phosphate => UDP-glucose. UTP + D-Glucose 1-phosphate <=> Diphosphate + UDP-glucose (R00289, EC 2.7.7.9). Catalysed by UTP--glucose-1-phosphate uridylyltransferase: galU (J4854_09605).
  Thiamine => Thiamin diphosphate. ATP + Thiamine <=> AMP + Thiamin diphosphate (R00619, EC 2.7.6.2). Catalysed by thiamine pyrophosphokinase: J4854_09365.
  L-Valine <=> 3-Methyl-2-oxobutanoic acid. L-Valine + 2-Oxoglutarate <=> 3-Methyl-2-oxobutanoic acid + L-Glutamate (R01214, EC 2.6.1.42). Catalysed by branched-chain amino acid aminotransferase: J4854_05510.
  Phylloquinone => Phylloquinol. Phylloquinone + NADH + H+ <=> Phylloquinol + NAD+ (R03816, EC 1.6.5.2). Catalysed by NAD(P)H dehydrogenase (quinone): J4854_06280.
  GTP => 7,8-Dihydroneopterin 3'-triphosphate. GTP + H2O <=> 7,8-Dihydroneopterin 3'-triphosphate + Formate (R00424, EC 3.5.4.16). Catalysed by GTP cyclohydrolase IA: folE (J4854_01190).
  Menaquinone => Menaquinol. Menaquinone + H+ + NADH <=> Menaquinol + NAD+ (R02964, EC 1.6.5.2). Catalysed by NAD(P)H dehydrogenase (quinone): J4854_06280.
  NAD+ => NADP+. ATP + NAD+ <=> ADP + NADP+ (R00104, EC 2.7.1.23). Catalysed by NAD+ kinase: J4854_05600.
  Dihydrofolate <=> Folate. Dihydrofolate + NAD+ <=> Folate + NADH + H+ (R02235, EC 1.5.1.3). Catalysed by dihydrofolate reductase: J4854_06085.
  Folate => Tetrahydrofolate. Tetrahydrofolate + 2 NAD+ <=> Folate + 2 NADH + 2 H+ (R00937, EC 1.5.1.3). Catalysed by dihydrofolate reductase: J4854_06085.
  Tetrahydrofolate <=> THF-L-glutamate. ATP + Tetrahydrofolate + L-Glutamate <=> ADP + Orthophosphate + THF-L-glutamate (R00942, EC 6.3.2.17). Catalysed by dihydrofolate synthase / folylpolyglutamate synthase: J4854_01185, J4854_09925.
  Folate => Tetrahydrofolate. Tetrahydrofolate + 2 NADP+ <=> Folate + 2 NADPH + 2 H+ (R00940, EC 1.5.1.3). Catalysed by dihydrofolate reductase: J4854_06085.
  Dihydrofolate <=> Folate. Dihydrofolate + NADP+ <=> Folate + NADPH + H+ (R02236, EC 1.5.1.3). Catalysed by dihydrofolate reductase: J4854_06085.
  Pyridoxal <=> Pyridoxal phosphate. ATP + Pyridoxal <=> ADP + Pyridoxal phosphate (R00174, EC 2.7.1.35). Catalysed by pyridoxine kinase: J4854_01990.
  L-Methionine => S-Adenosyl-L-methionine. Orthophosphate + Diphosphate + S-Adenosyl-L-methionine <=> ATP + L-Methionine + H2O (R00177, EC 2.5.1.6). Catalysed by S-adenosylmethionine synthetase: metK (J4854_04680).
  Nicotinate => Nicotinate D-ribonucleotide. Nicotinate D-ribonucleotide + Diphosphate + ADP + Orthophosphate <=> Nicotinate + 5-Phospho-alpha-D-ribose 1-diphosphate + ATP + H2O + H+ (R01724, EC 6.3.4.21). Catalysed by nicotinate phosphoribosyltransferase: J4854_02560.
  Pyridoxine <=> Pyridoxine phosphate. ATP + Pyridoxine <=> ADP + Pyridoxine phosphate (R01909, EC 2.7.1.35). Catalysed by pyridoxine kinase: J4854_01990.
  L-Cysteine => [Enzyme]-S-sulfanylcysteine. [Enzyme]-cysteine + L-Cysteine <=> [Enzyme]-S-sulfanylcysteine + L-Alanine (R07460, EC 2.8.1.7). Catalysed by cysteine desulfurase: J4854_05580, J4854_06665.
  7,8-Dihydrobiopterin => Tetrahydrobiopterin. Tetrahydrobiopterin + NADP+ <=> 7,8-Dihydrobiopterin + NADPH + H+ (R11765, EC 1.5.1.3). Catalysed by dihydrofolate reductase: J4854_06085.
  THF-polyglutamate <=> THF-polyglutamate. ATP + THF-polyglutamate(n) + L-Glutamate <=> ADP + Orthophosphate + THF-polyglutamate(n+1) (R04241, EC 6.3.2.17). Catalysed by dihydrofolate synthase / folylpolyglutamate synthase: J4854_01185, J4854_09925.

## Modules complete in this genome
  C1-unit interconversion, prokaryotes (M00140)
  Coenzyme A biosynthesis, pantothenate => CoA (M00120)
